# Phosphatidylcholine Biosynthesis PC(24:0/22:0) (SMP0166792, PW168461)

Organism: Rattus norvegicus
Category: Metabolite Pathway / Metabolic
Propagated by homology from PW015889

## Description
Phosphatidylcholines (PC) are a class of phospholipids that incorporate a phosphocholine headgroup into a diacylglycerol backbone. They are the most abundant phospholipid in eukaryotic cell membranes and has both structural and signalling roles. In eukaryotes, there exist two phosphatidylcholine biosynthesis pathways: the Kennedy pathway and the methylation pathway. The Kennedy pathway begins with the direct phosphorylation of free choline into phosphocholine followed by conversion into CDP-choline and subsequently phosphatidylcholine. It is the major synthesis route in animals. The methylation pathway involves the 3 successive methylations of phosphatidylethanolamine to form phosphatidylcholine. The first reaction of the Kennedy pathway involves the cytosol-localized enzyme choline/ethanolamine kinase catalyzing the conversion of choline into phosphocholine. Second, choline-phosphate cytidylyltransferase, localized to the endoplasmic reticulum membrane, catalyzes the conversion of phosphocholine to CDP-choline. Last, choline/ethanolaminephosphotransferase catalyzes phosphatidylcholine biosynthesis from CDP-choline. It requires either magnesium or manganese ions as cofactors. A parallel Kennedy pathway forms phosphatidylethanolamine from ethanolamine - the only difference being a different enzyme, ethanolamine-phosphate cytidylyltransferase, catalyzing the second step. Phosphatidylethanolamine is also synthesized from phosphatidylserine in the mitochondrial membrane by phosphatidylserine decarboxylase. Phosphatidylethanolamine funnels into the methylation pathway in which phosphatidylethanolamine N-methyltransferase (PEMT) then catalyzes three sequential N-methylation steps to convert phosphatidylethanolamine to phosphatidylcholine. PEMT uses S-adenosyl-L-methionine as a methyl donor.

## Proteins
Ethanolamine-phosphate cytidylyltransferase (Pcyt2, Q6AZ30); Ethanolamine-phosphate cytidylyltransferase (Pcyt2, O88637); Phosphatidylethanolamine N-methyltransferase (Pemt, Q08388); Phosphatidylethanolamine N-methyltransferase (Pemt, Q5BK89); Choline-phosphate cytidylyltransferase; Choline/ethanolamine kinase; Choline/EthanolaminePhosphoTransferase

## Genes in the diagram
Pcyt1b, Etnk2, Selenoi, Pisd

## Metabolites
Adenosine diphosphate; Adenosine triphosphate; Carbon dioxide; CDP-Choline; CDP-ethanolamine; Choline; Cytidine monophosphate; Cytidine triphosphate; DG(24:0/22:0/0:0); Ethanolamine; Hydrogen Ion; O-Phosphoethanolamine; PC(24:0/22:0); PE(24:0/22:0); PE-NMe(24:0/22:0); PE-NMe2(24:0/22:0); Phosphorylcholine; PS(24:0/22:0); Pyrophosphate; S-Adenosylhomocysteine; S-Adenosylmethionine

## Reactions among these elements
1. Ethanolamine + Adenosine triphosphate => O-Phosphoethanolamine + Adenosine diphosphate + Hydrogen Ion; catalysed by Choline/ethanolamine kinase (Chka)
2. Cytidine triphosphate + O-Phosphoethanolamine => Pyrophosphate + CDP-ethanolamine; catalysed by Ethanolamine-phosphate cytidylyltransferase (Pcyt2)
3. CDP-ethanolamine + DG(24:0/22:0/0:0) => Cytidine monophosphate + PE(24:0/22:0); catalysed by Choline/ethanolaminephosphotransferase
4. S-Adenosylmethionine + PE(24:0/22:0) => S-Adenosylhomocysteine + PE-NMe(24:0/22:0); catalysed by Phosphatidylethanolamine N-methyltransferase
5. PE-NMe(24:0/22:0) + S-Adenosylmethionine => PE-NMe2(24:0/22:0) + S-Adenosylhomocysteine; catalysed by Phosphatidylethanolamine N-methyltransferase
6. S-Adenosylmethionine + PE-NMe2(24:0/22:0) => S-Adenosylhomocysteine + PC(24:0/22:0); catalysed by Phosphatidylethanolamine N-methyltransferase
7. Choline + Adenosine triphosphate => Phosphorylcholine + Adenosine diphosphate; catalysed by Choline/ethanolamine kinase (Chka)
8. Phosphorylcholine + Cytidine triphosphate + Hydrogen Ion => CDP-Choline + Pyrophosphate; catalysed by Choline-phosphate cytidylyltransferase (Pcyt1a)
9. CDP-Choline + DG(24:0/22:0/0:0) => Cytidine monophosphate + Hydrogen Ion + PC(24:0/22:0); catalysed by Choline/ethanolaminephosphotransferase
10. Phosphorylcholine => CDP-Choline; catalysed by Choline-phosphate cytidylyltransferase A (Pcyt2)
11. PS(24:0/22:0) => PE(24:0/22:0) + Carbon dioxide; catalysed by Phosphatidylserine decarboxylase

## References
PMID 10493918, PMID 15489334, PMID 22673903, PMID 15057822, PMID 15632090